Path2Models BMID000000140889: Pyruvate metabolism
Organism: Bacillus tusciae (strain DSM 2912 / NBRC 15312 / T2)
34 reactions and 56 genes.
The model assigns no subsystems; reactions are grouped by the KEGG pathway of their KEGG reaction, so a group may be only a fragment of its pathway. Arrows are two-way because the pipeline did not curate directions.

1. Acetyl-CoA:acetyl-CoA C-acetyltransferase (MNXR341_i), EC 2.3.1.16, 2.3.1.9
   CoA + acetoacetyl-CoA(4-) ⇌ 2 acetyl-CoA(4-)  (intracellular)
   Genes: Btus_3242 or Btus_3277

2. acetyl-CoA:enzyme N6-(dihydrolipoyl)lysine S-acetyltransferase (MNXR15075_i), EC 2.3.1.12
   dihydrolipoylprotein + acetyl-CoA(4-) ⇌ CoA + [Dihydrolipoyllysine-residue acetyltransferase] S-acetyldihydrolipoyllysine  (intracellular)
   Genes: Btus_0312 or Btus_0617 or Btus_2387 or Btus_0310 or Btus_0311 or Btus_0313 or Btus_0615 or Btus_0616 or Btus_1583 or Btus_1584 or Btus_2388 or Btus_2389

3. R03270 (MNXR59470_i), EC 1.2.4.1
   H(+) + [Dihydrolipoyllysine-residue acetyltransferase] S-acetyldihydrolipoyllysine + Thiamine diphosphate ⇌ 2-Hydroxyethyl-ThPP + Enzyme N6-(lipoyl)lysine  (intracellular)
   Genes: Btus_0310 or Btus_0311 or Btus_0615 or Btus_0616 or Btus_1583 or Btus_1584 or Btus_2388 or Btus_2389 or Btus_0312 or Btus_0313 or Btus_0617 or Btus_2387

4. pyruvate:thiamin diphosphate acetaldehydetransferase (decarboxylating) (MNXR59103_i), EC 1.2.4.1, 2.2.1.6, 4.1.1.1
   H(+) + H(+) + pyruvate + Thiamine diphosphate ⇌ CO(2) + 2-Hydroxyethyl-ThPP  (intracellular)
   Genes: Btus_0310 or Btus_0311 or Btus_0615 or Btus_0616 or Btus_1583 or Btus_1584 or Btus_2388 or Btus_2389 or Btus_0283 or Btus_0945 or Btus_0946 or Btus_2445 or Btus_0312 or Btus_0313 or Btus_0617 or Btus_2387

5. ATP:oxaloacetate carboxy-lyase (transphosphorylating;phosphoenolpyruvate-forming) (MNXR4383_i), EC 4.1.1.49
   CO(2) + ADP + phosphoenolpyruvate ⇌ ATP + oxaloacetate  (intracellular)
   Genes: Btus_2447

6. (S)-malate:NAD+ oxidoreductase (MNXR3464_i), EC 1.1.1.299, 1.1.1.37, 1.1.1.38
   H(+) + NADH(2-) + oxaloacetate ⇌ NAD(+) + (S)-malate  (intracellular)
   Genes: Btus_2428

7. (S)-malate hydro-lyase (fumarate-forming) (MNXR2338_i), EC 4.2.1.2
   H2O + fumarate(2-) ⇌ (S)-malate  (intracellular)
   Genes: Btus_0510 or Btus_2615

8. (S)-malate:NAD+ oxidoreductase (decarboxylating) (MNXR3470_i), EC 1.1.1.38, 1.1.1.39, 1.1.1.40, 4.1.1.3
   NAD(+) + (S)-malate ⇌ NADH(2-) + CO(2) + pyruvate  (intracellular)
   Genes: Btus_2435

9. pyruvate:ferredoxin 2-oxidoreductase (CoA-acetylating) (MNXR56605_i), EC 1.2.7.-, 1.2.7.1
   H(+) + CO(2) + reduced ferredoxin + acetyl-CoA(4-) ⇌ CoA + oxidized ferredoxin + pyruvate  (intracellular)
   Genes: Btus_0310 or Btus_0311 or Btus_0312 or Btus_0313 or Btus_0615 or Btus_0616 or Btus_0617 or Btus_1583 or Btus_1584 or Btus_2387 or Btus_2388 or Btus_2389

10. ATP:pyruvate 2-O-phosphotransferase (MNXR4545_i), EC 2.7.1.40
   pyruvate + ATP ⇌ H(+) + ADP + phosphoenolpyruvate  (intracellular)
   Genes: Btus_2430 or Btus_1753

11. ATP:pyruvate,phosphate phosphotransferase (MNXR4389_i), EC 2.7.9.1
   pyruvate + ATP + phosphate ⇌ H(+) + diphosphate(3-) + AMP + phosphoenolpyruvate  (intracellular)
   Genes: Btus_0781

12. NTP:pyruvate O2-phosphotransferase (MNXR15015_i), EC 2.7.1.40
   pyruvate + ribonucleoside triphosphate ⇌ ribonucleoside diphosphate + phosphoenolpyruvate  (intracellular)
   Genes: Btus_2430

13. phosphate:oxaloacetate carboxy-lyase (adding phosphate;phosphoenolpyruvate-forming) (MNXR4381_i), EC 4.1.1.31
   H(+) + oxaloacetate + phosphate ⇌ CO(2) + H2O + phosphoenolpyruvate  (intracellular)
   Genes: Btus_2447

14. GTP:oxaloacetate carboxy-lyase (adding GTP;phosphoenolpyruvate-forming) (MNXR55831_i), EC 4.1.1.32
   H(+) + oxaloacetate + GTP ⇌ CO(2) + GDP(2-) + phosphoenolpyruvate  (intracellular)
   Genes: Btus_2447

15. ITP:oxaloacetate carboxy-lyase (adding ITP; phosphoenolpyruvate-forming) (MNXR57656_i), EC 4.1.1.32, 4.1.1.49
   H(+) + CO(2) + phosphoenolpyruvate + IDP ⇌ ITP(3-) + oxaloacetate  (intracellular)
   Genes: Btus_2447

16. Pyruvate:carbon-dioxide ligase (ADP-forming) (MNXR4112_i), EC 6.4.1.1
   pyruvate + ATP + bicarbonate ⇌ H(+) + oxaloacetate + ADP + phosphate  (intracellular)
   Genes: Btus_1887

17. oxaloacetate carboxy-lyase (pyruvate-forming) (MNXR3932_i), EC 1.1.1.38, 1.1.1.40, 4.1.1.-, 4.1.1.3
   H(+) + oxaloacetate ⇌ CO(2) + pyruvate  (intracellular)
   Genes: Btus_1887

18. (R)-Lactate:ferricytochrome-c 2-oxidoreductase (MNXR1397_i), EC 1.1.2.4
   2 H(+) + pyruvate + 2 ferrocytochrome c ⇌ 2 ferricytochrome c + (R)-lactate  (intracellular)
   Genes: Btus_0614

19. (R)-S-Lactoylglutathione hydrolase (MNXR2772_i), EC 3.1.2.6
   H(+) + (R)-lactate + glutathione ⇌ (R)-S-lactoylglutathionate(1-) + H2O  (intracellular)
   Genes: Btus_0997

20. Acetyl-CoA:formate C-acetyltransferase (MNXR4175_i), EC 1.97.1.4, 2.3.1.54
   CoA + pyruvate ⇌ acetyl-CoA(4-) + formate  (intracellular)
   Genes: Btus_0310 or Btus_0311 or Btus_0312 or Btus_0313 or Btus_0615 or Btus_0616 or Btus_0617 or Btus_1583 or Btus_1584 or Btus_2387 or Btus_2388 or Btus_2389

21. acetyl-CoA:3-methyl-2-oxobutanoate C-acetyltransferase (thioester-hydrolysing, carboxymethyl-forming) (MNXR3135_i), EC 2.3.3.13, 4.1.3.12
   H2O + acetyl-CoA(4-) + 3-methyl-2-oxobutanoate ⇌ H(+) + CoA + (2S)-2-isopropylmalate(2-)  (intracellular)
   Genes: Btus_0948

22. acetaldehyde:NAD+ oxidoreductase (CoA-acetylating) (MNXR353_i), EC 1.2.1.10
   H(+) + NADH(2-) + acetyl-CoA(4-) ⇌ CoA + acetaldehyde + NAD(+)  (intracellular)
   Genes: Btus_0968

23. Acetaldehyde:NAD+ oxidoreductase (MNXR657_i), EC 1.17.1.4, 1.2.1.18, 1.2.1.19, 1.2.1.21, 1.2.1.22, 1.2.1.24, 1.2.1.28, 1.2.1.3, 1.2.1.31, 1.2.1.32, 1.2.1.36, 1.2.1.39, 1.2.1.41, 1.2.1.46, 1.2.1.47, 1.2.1.48, 1.2.1.5, 1.2.1.69, 1.2.1.8, 1.5.1.12
   H2O + acetaldehyde + NAD(+) ⇌ 2 H(+) + NADH(2-) + acetate  (intracellular)
   Genes: Btus_0847 or Btus_1063 or Btus_1241

24. ATP:acetate adenylyltransferase (MNXR56306_i), EC 6.2.1.1
   H(+) + acetate + ATP ⇌ diphosphate(3-) + acetyl AMP  (intracellular)
   Genes: Btus_0598 or Btus_0786 or Btus_1763

25. acetyl adenylate:CoA acetyltransferase (MNXR56276_i), EC 6.2.1.1
   H(+) + AMP + acetyl-CoA(4-) ⇌ CoA + acetyl AMP  (intracellular)
   Genes: Btus_0598 or Btus_0786 or Btus_1763

26. Acetaldehyde:NADP+ oxidoreductase (MNXR658_i), EC 1.2.1.3, 1.2.1.4, 1.2.1.5
   H2O + NADP(+) + acetaldehyde ⇌ 2 H(+) + acetate + NADPH  (intracellular)
   Genes: Btus_0847 or Btus_1063 or Btus_1241

27. Acetyl phosphate phosphohydrolase (MNXR461_i), EC 3.6.1.7
   H2O + acetyl phosphate(2-) ⇌ H(+) + acetate + phosphate  (intracellular)
   Genes: Btus_1137

28. Acetate:CoA ligase (ADP-forming) (MNXR9724_i), EC 6.2.1.13
   CoA + acetate + ATP ⇌ acetyl-CoA(4-) + ADP + phosphate  (intracellular)
   Genes: Btus_0598 or Btus_0786 or Btus_1763

29. acetyl-CoA:glyoxylate C-acetyltransferase (thioester-hydrolysing, carboxymethyl-forming) (MNXR3388_i), EC 2.3.3.9, 4.1.3.2
   H2O + acetyl-CoA(4-) + glyoxylate ⇌ H(+) + CoA + (S)-malate  (intracellular)
   Genes: Btus_1004 or Btus_1005

30. (S)-malate:NADP+ oxidoreductase (MNXR3468_i), EC 1.1.1.299, 1.1.1.82
   H(+) + oxaloacetate + NADPH ⇌ NADP(+) + (S)-malate  (intracellular)
   Genes: Btus_2428

31. Acetyl-CoA:carbon-dioxide ligase (ADP-forming) (MNXR358_i), EC 6.4.1.2
   H(+) + malonyl-CoA(5-) + ADP + phosphate ⇌ acetyl-CoA(4-) + ATP + bicarbonate  (intracellular)
   Genes: Btus_0297 or Btus_0298 or Btus_0728 or Btus_0729 or Btus_2432 or Btus_2433

32. enzyme N6-(dihydrolipoyl)lysine:NAD+ oxidoreductase (MNXR60456_i), EC 1.8.1.4
   H(+) + NADH(2-) + Enzyme N6-(lipoyl)lysine ⇌ dihydrolipoylprotein + NAD(+)  (intracellular)
   Genes: Btus_0313 or Btus_0491 or Btus_0492 or Btus_1381 or Btus_1382 or Btus_1309 or Btus_1310 or Btus_1311 or Btus_0310 or Btus_0311 or Btus_0312 or Btus_0615 or Btus_0616 or Btus_0617 or Btus_1583 or Btus_1584 or Btus_2387 or Btus_2388 or Btus_2389

33. ATP:pyruvate,water phosphotransferase (MNXR4414_i), EC 2.7.9.2
   H2O + pyruvate + ATP ⇌ 2 H(+) + AMP + phosphoenolpyruvate + phosphate  (intracellular)
   Genes: Btus_2430

34. Succinate:ubiquinone oxidoreductase (MNXR35686_i), EC 1.3.5.1
   succinate(2-) + Ubiquinone ⇌ Ubiquinol + fumarate(2-)  (intracellular)
   Genes: Btus_0635 or Btus_0636 or Btus_0637